MAG001 (azddzasw/eletromics_project_data): Phenylalanine, tyrosine and tryptophan biosynthesis
Organism: an organism or community that the file does not name
18 reactions and 19 genes.
The model file names no subsystems; reactions are grouped by the subsystem or pathway that their identifiers have in BiGG, VMH, KEGG or MetaCyc, so a group may be only a fragment of its pathway.

1. ATP:shikimate 3-phosphotransferase (rxn01739_c0), EC 2.7.1.71
   ATP + Shikimate -> ADP + H+ + 3-phosphoshikimate  (cytosol)
   Genes: MAG001_1_546

2. Phosphoenolpyruvate:3-phosphoshikimate 5-O-(1-carboxyvinyl)-transferase (rxn02476_c0), EC 2.5.1.19
   Phosphoenolpyruvate + 3-phosphoshikimate <-> Phosphate + 5-O--1-Carboxyvinyl-3-phosphoshikimate  (cytosol)
   Genes: MAG001_1_155

3. 5-O-(1-Carboxyvinyl)-3-phosphoshikimate phosphate-lyase (chorismate-forming) (rxn01255_c0), EC 4.2.3.5
   5-O--1-Carboxyvinyl-3-phosphoshikimate -> Phosphate + Chorismate  (cytosol)
   Genes: MAG001_1_549

4. Chorismate pyruvate-lyase (amino-accepting) (rxn00727_c0), EC 4.1.3.27
   L-Glutamine + Chorismate -> Pyruvate + L-Glutamate + H+ + Anthranilate  (cytosol)
   Genes: MAG001_5_100 and MAG001_5_99

5. N-(5-Phospho-D-ribosyl)anthranilate:pyrophosphate phosphoribosyl-transferase (rxn00791_c0), EC 2.4.2.18
   Anthranilate + PRPP -> PPi + H+ + N-5-phosphoribosyl-anthranilate  (cytosol)
   Genes: MAG001_5_105

6. N-(5-Phospho-beta-D-ribosyl)anthranilate ketol-isomerase (rxn02508_c0), EC 5.3.1.24
   N-5-phosphoribosyl-anthranilate <-> 1-(2-carboxyphenylamino)-1-deoxyribulose 5-phosphate  (cytosol)
   Genes: MAG001_5_104

7. 1-(2-Carboxyphenylamino)-1-deoxy-D-ribulose-5-phosphate carboxy-lyase(cyclizing) (rxn02507_c0), EC 4.1.1.48
   H+ + 1-(2-carboxyphenylamino)-1-deoxyribulose 5-phosphate -> H2O + CO2 + Indoleglycerol phosphate  (cytosol)
   Genes: MAG001_5_103

8. (1S,2R)-1-C-(indol-3-yl)glycerol 3-phosphate D-glyceraldehyde-3-phosphate-lyase (rxn01682_c0), EC 4.1.2.8, 4.2.1.20
   Indoleglycerol phosphate <-> Glyceraldehyde3-phosphate + indol  (cytosol)
   Genes: MAG001_5_102 and MAG001_5_101

9. L-serine hydro-lyase (adding indole; L-tryptophan-forming) (rxn00474_c0), EC 4.2.1.122, 4.2.1.20
   L-Serine + indol -> H2O + L-Tryptophan  (cytosol)
   Genes: MAG001_5_102 and MAG001_5_101

10. Chorismate pyruvatemutase (rxn01256_c0), EC 5.4.99.5
   Chorismate -> Prephenate  (cytosol)
   Genes: MAG001_1_580 or MAG001_5_201 or MAG001_5_98

11. Prephenate:NAD+ oxidoreductase(decarboxylating) (rxn01268_c0), EC 1.3.1.12
   NAD + Prephenate -> NADH + CO2 + p-hydroxyphenylpyruvate  (cytosol)
   Genes: MAG001_1_155 or MAG001_5_128

12. Prephenate:NADP+ oxidoreductase(decarboxylating) (rxn01269_c0), EC 1.3.1.13
   NADP + Prephenate -> NADPH + CO2 + p-hydroxyphenylpyruvate  (cytosol)
   Genes: MAG001_5_128

13. prephenate hydro-lyase (decarboxylating; phenylpyruvate-forming) (rxn01000_c0), EC 4.2.1.51, 4.2.1.91
   H+ + Prephenate -> H2O + CO2 + Phenylpyruvate  (cytosol)
   Genes: MAG001_5_201 or MAG001_5_98

14. chorismate pyruvate-lyase (amino-accepting; anthranilate-forming) (rxn00726_c0), EC 4.1.3.27
   NH3 + Chorismate -> H2O + Pyruvate + H+ + Anthranilate  (cytosol)
   Genes: MAG001_5_100 and MAG001_5_99

15. Shikimate:NADP+ 3-oxidoreductase (rxn01740_c0), EC 1.1.1.25, 1.1.1.282
   NADP + Shikimate <-> NADPH + H+ + 3-Dehydroshikimate  (cytosol)
   Genes: MAG001_1_563

16. Phosphoenolpyruvate:D-erythrose-4-phosphate C-(1-carboxyvinyl)transferase (phosphate hydrolysing, 2-carboxy-2-oxoethyl-forming) (rxn01332_c0), EC 2.5.1.54, 4.1.2.15
   H2O + Phosphoenolpyruvate + D-Erythrose4-phosphate -> Phosphate + DAHP  (cytosol)
   Genes: MAG001_5_129 or MAG001_5_155

17. 2-Dehydro-3-deoxy-D-arabino-heptonate 7-phosphate phosphate-lyase (cyclyzing) (rxn02212_c0), EC 4.2.3.4
   DAHP -> Phosphate + 5-Dehydroquinate  (cytosol)
   Genes: MAG001_1_545

18. 3-Dehydroquinate hydro-lyase (rxn02213_c0), EC 4.2.1.10
   5-Dehydroquinate -> H2O + 3-Dehydroshikimate  (cytosol)
   Genes: MAG001_3_40

Genes: MAG001_5_102, MAG001_5_101, MAG001_1_546, MAG001_1_155, MAG001_5_128, MAG001_1_545, MAG001_5_100, MAG001_5_99, MAG001_1_580, MAG001_5_201, MAG001_5_98, MAG001_1_563, MAG001_1_549, MAG001_5_104, MAG001_5_105, MAG001_3_40, MAG001_5_129, MAG001_5_155, MAG001_5_103